Cardiolipin Biosynthesis CL(i-12:0/i-24:0/i-15:0/i-12:0) (SMP0054782, PW055690)

Organism: Homo sapiens
Category: Disease

Summary:
Cardiolipin (CL) is an important component of the inner mitochondrial membrane where it constitutes about 20% of the total lipid composition. It is essential for the optimal function of numerous enzymes that are involved in mitochondrial energy metabolism. (Wikipedia) Cardiolipin biosynthesis occurs mainly in the mitochondria, but there also exists an alternative synthesis route for CDP-diacylglycerol that takes place in the endoplasmic reticulum. This second route may supplement this pathway. All membrane-localized enzymes are coloured dark green in the image. First, dihydroxyacetone phosphate (or glycerone phosphate) from glycolysis is used by the cytosolic enzyme glycerol-3-phosphate dehydrogenase [NAD(+)] to synthesize sn-glycerol 3-phosphate. Second, the mitochondrial outer membrane enzyme glycerol-3-phosphate acyltransferase esterifies an acyl-group to the sn-1 position of sn-glycerol 3-phosphate to form 1-acyl-sn-glycerol 3-phosphate (lysophosphatidic acid or LPA). Third, the enzyme 1-acyl-sn-glycerol-3-phosphate acyltransferase converts LPA into phosphatidic acid (PA or 1,2-diacyl-sn-glycerol 3-phosphate) by esterifying an acyl-group to the sn-2 position of the glycerol backbone. PA is then transferred to the inner mitochondrial membrane to continue cardiolipin synthesis. Fourth, magnesium-dependent phosphatidate cytidylyltransferase catalyzes the conversion of PA into CDP-diacylglycerol. Fifth, CDP-diacylglycerol--glycerol-3-phosphate 3-phosphatidyltransferase synthesizes phosphatidylglycerophosphate (PGP). Sixth, phosphatidylglycerophosphatase and protein-tyrosine phosphatase dephosphorylates PGP to form phosphatidylglycerol (PG). Last, cardiolipin synthase catalyzes the synthesis of cardiolipin by transferring a phosphatidyl group from a second CDP-diacylglycerol to PG. It requires a divalent metal cation cofactor. Newly synthesized cardiolipins undergo remodeling, a process carried out by the enzyme tafazzin. A mutated tafazzin gene disrupts this post-synthetic remodeling and causes Barth syndrome (BTHS), an X-linked human disease (PMID: 16973164). BTHS patients seem to lack acyl specificity and consequently, many potential cardiolipin species can exist (PMID: 16226238).

Reactions:
1. NADH + Dihydroxyacetone phosphate + Hydrogen Ion => NAD + Glycerol 3-phosphate; enzyme: Glycerol-3-phosphate dehydrogenase [NAD(+)], cytoplasmic (GPD1)
2. Isododecanoyl-CoA + Glycerol 3-phosphate => Coenzyme A + LPA(i-12:0/0:0); enzyme: Glycerol-3-phosphate acyltransferase 1, mitochondrial (GPAM)
3. LPA(i-12:0/0:0) + Isotetracosanoyl-CoA => Coenzyme A + PA(i-12:0/i-24:0); enzyme: 1-acyl-sn-glycerol-3-phosphate acyltransferase epsilon (AGPAT5)
4. PA(i-12:0/i-24:0) + Cytidine triphosphate => CDP-DG(i-12:0/i-24:0) + Pyrophosphate; enzyme: Phosphatidate cytidylyltransferase 2 (CDS2); EC 2.7.7.41
5. CDP-DG(i-12:0/i-24:0) + Glycerol 3-phosphate => Cytidine monophosphate + PGP(i-12:0/i-24:0); enzyme: CDP-diacylglycerol--glycerol-3-phosphate 3-phosphatidyltransferase, mitochondrial (PGS1); EC 2.7.8.5
6. Water + PGP(i-12:0/i-24:0) => PG(i-12:0/i-24:0) + Phosphate; enzyme: Phosphatidylglycerophosphatase and protein-tyrosine phosphatase 1 (PTPMT1)
7. PG(i-12:0/i-24:0) + CDP-DG(i-15:0/i-12:0) => Cytidine monophosphate + CL(i-12:0/i-24:0/i-15:0/i-12:0); enzyme: Cardiolipin synthase (CRLS1)

Linked pathways:
Glycolysis via Dihydroxyacetone phosphate

Proteins:
Phosphatidate cytidylyltransferase 2 (CDS2, O95674); Cardiolipin synthase (CRLS1, Q9UJA2); CDP-diacylglycerol--glycerol-3-phosphate 3-phosphatidyltransferase, mitochondrial (PGS1, Q32NB8); Glycerol-3-phosphate acyltransferase 1, mitochondrial (GPAM, Q9HCL2); Glycerol-3-phosphate dehydrogenase [NAD(+)], cytoplasmic (GPD1, P21695); Phosphatidylglycerophosphatase and protein-tyrosine phosphatase 1 (PTPMT1, Q8WUK0); 1-acyl-sn-glycerol-3-phosphate acyltransferase epsilon (AGPAT5, Q9NUQ2)

Metabolites:
CDP-DG(i-12:0/i-24:0); CDP-DG(i-15:0/i-12:0); CL(i-12:0/i-24:0/i-15:0/i-12:0); Coenzyme A; Cytidine monophosphate; Cytidine triphosphate; Dihydroxyacetone phosphate; Glycerol 3-phosphate; Hydrogen Ion; Isododecanoyl-CoA; Isotetracosanoyl-CoA; LPA(i-12:0/0:0); NAD; NADH; PA(i-12:0/i-24:0); PG(i-12:0/i-24:0); PGP(i-12:0/i-24:0); Phosphate; Pyrophosphate; Water

References:
PMID 16678169, PMID 21173190, PMID 22409430, PMID 18238778, PMID 16460752, PMID 24549054, PMID 7772607, PMID 14702039, PMID 17974005